Integrated stress response (ISR) signaling pathway - Lacticaseibacillus rhamnosus ATCC 8530
KEGG pathway lra04156
Organism: Lacticaseibacillus rhamnosus ATCC 8530 (Prokaryotes > Bacteria > Bacilli > Lacticaseibacillus)
The steps and any description are KEGG's general ones. This genome's genes are matched to them by orthology.
Class: Cellular Processes > Cell growth and death

## Genes
- dnaK (LRHK_1575): molecular chaperone DnaK [K04043]
- groL (LRHK_2236): chaperonin GroL [K04077; EC 5.6.1.7]
